KBase model GCF_001610955.1: Lysine degradation
Organism: Geobacillus thermoleovorans
3 reactions and 11 genes.
The model file names no subsystems; reactions are grouped by the subsystem or pathway that their identifiers have in BiGG, VMH, KEGG or MetaCyc, so a group may be only a fragment of its pathway.

reaction | equation | compartment | EC | gene rule | PMID
rxn00322_c0: L-lysine carboxy-lyase (cadaverine-forming) | L-Lysine + H+ → CO2 + Cadaverine | cytosol | 4.1.1.18 | GT3570_RS05025 | -
rxn02916_c0: 6-Amino-2-oxohexanoate cyclation | 2-Oxo-6-aminocaproate → H2O + H+ + delta1-Piperideine-2-carboxylate | cytosol | - | - | -
rxn00868_c0: Butanoyl-CoA:(acceptor) 2,3-oxidoreductase | NADH + H+ + Crotonyl-CoA → NAD + Butyryl-CoA | cytosol | 1.3.1.44, 1.3.8.1 | GT3570_RS13600 and GT3570_RS06705 and GT3570_RS01000 and GT3570_RS16665 and GT3570_RS08250 and GT3570_RS07970 and GT3570_RS16670 and GT3570_RS06235 and GT3570_RS13605 and GT3570_RS02200 | -